One subsystem of KBase model GCF_000439455.1, a genome-scale metabolic model of Spiroplasma diminutum CUAS-1: 35 reactions and 10 genes.
The model file names no subsystems; reactions are grouped by the subsystem or pathway that their identifiers have in BiGG, VMH, KEGG or MetaCyc, so a group may be only a fragment of its pathway.

1. Lead (Pb+2) ABC transporter
   H2O [cytosol] + ATP [cytosol] + Pb [cytosol] => ADP [cytosol] + Phosphate [cytosol] + H+ [cytosol] + Pb [extracellular space]
   Genes: SDIMI_RS02465 and SDIMI_RS00605

2. oligopeptide-transporting ATPase, EC 3.6.3.23, 3.A.1.5.-
   H2O [cytosol] + ATP [cytosol] + L-alanylglycine [extracellular space] => ADP [cytosol] + Phosphate [cytosol] + H+ [cytosol] + L-alanylglycine [cytosol]
   Genes: SDIMI_RS04490 or SDIMI_RS03235 or SDIMI_RS04545 or SDIMI_RS03220

3. Dipeptide transport via ABC system (ala-thr), EC 3.A.1.5.-
   H2O [cytosol] + ATP [cytosol] + ala-L-Thr-L [extracellular space] => ADP [cytosol] + Phosphate [cytosol] + H+ [cytosol] + ala-L-Thr-L [cytosol]
   Genes: SDIMI_RS04490 or SDIMI_RS03235 or SDIMI_RS04545 or SDIMI_RS03220

4. Dipeptide transport via ABC system (ala-glu), EC 3.A.1.5.-
   H2O [cytosol] + ATP [cytosol] + ala-L-glu-L [extracellular space] => ADP [cytosol] + Phosphate [cytosol] + H+ [cytosol] + ala-L-glu-L [cytosol]
   Genes: SDIMI_RS04490 or SDIMI_RS03235 or SDIMI_RS04545 or SDIMI_RS03220

5. salicin transport via PEP:Pyr PTS
   Phosphoenolpyruvate [cytosol] + Salicin [extracellular space] <=> Pyruvate [cytosol] + Salicin-6P [cytosol]
   Genes: SDIMI_RS00545

6. oligopeptide-transporting ATPase, EC 3.6.3.23, 3.A.1.5.-
   H2O [cytosol] + ATP [cytosol] + Cys-Gly [extracellular space] => ADP [cytosol] + Phosphate [cytosol] + H+ [cytosol] + Cys-Gly [cytosol]
   Genes: SDIMI_RS04490 or SDIMI_RS03235 or SDIMI_RS04545 or SDIMI_RS03220

7. oligopeptide-transporting ATPase, EC 3.6.3.23, 3.A.1.5.-
   H2O [cytosol] + ATP [cytosol] + Gly-Met [extracellular space] => ADP [cytosol] + Phosphate [cytosol] + H+ [cytosol] + Gly-Met [cytosol]
   Genes: SDIMI_RS04490 or SDIMI_RS03235 or SDIMI_RS04545 or SDIMI_RS03220

8. oligopeptide-transporting ATPase, EC 3.6.3.23, 3.A.1.5.-
   H2O [cytosol] + ATP [cytosol] + ala-L-asp-L [extracellular space] => ADP [cytosol] + Phosphate [cytosol] + H+ [cytosol] + ala-L-asp-L [cytosol]
   Genes: SDIMI_RS04490 or SDIMI_RS03235 or SDIMI_RS04545 or SDIMI_RS03220

9. Gly-Phe ABC transporters, EC 3.A.1.5.-
   H2O [cytosol] + ATP [cytosol] + Gly-Phe [extracellular space] => ADP [cytosol] + Phosphate [cytosol] + H+ [cytosol] + Gly-Phe [cytosol]
   Genes: SDIMI_RS04490 or SDIMI_RS03235 or SDIMI_RS04545 or SDIMI_RS03220

10. Gly-Cys ABC transporters, EC 3.A.1.5.-
   H2O [cytosol] + ATP [cytosol] + Gly-Cys [extracellular space] => ADP [cytosol] + Phosphate [cytosol] + H+ [cytosol] + Gly-Cys [cytosol]
   Genes: SDIMI_RS04490 or SDIMI_RS03235 or SDIMI_RS04545 or SDIMI_RS03220

11. oligopeptide-transporting ATPase, EC 3.6.3.23, 3.A.1.5.-
   H2O [cytosol] + ATP [cytosol] + Gly-Gln [extracellular space] => ADP [cytosol] + Phosphate [cytosol] + H+ [cytosol] + Gly-Gln [cytosol]
   Genes: SDIMI_RS04490 or SDIMI_RS03235 or SDIMI_RS04545 or SDIMI_RS03220

12. Mg2+-importing ATPase, EC 3.6.3.2, 7.2.2.m
   H2O [cytosol] + ATP [cytosol] + Mg [extracellular space] => ADP [cytosol] + Phosphate [cytosol] + H+ [cytosol] + Mg [cytosol]

13. monosaccharide-transporting ATPase, EC 3.6.3.17
   H2O [cytosol] + ATP [cytosol] + Thyminose [extracellular space] => ADP [cytosol] + Phosphate [cytosol] + H+ [cytosol] + Thyminose [cytosol]
   Genes: SDIMI_RS00440

14. Gly-Try ABC transporters, EC 3.A.1.5.-
   H2O [cytosol] + ATP [cytosol] + Gly-Tyr [extracellular space] => ADP [cytosol] + Phosphate [cytosol] + H+ [cytosol] + Gly-Tyr [cytosol]
   Genes: SDIMI_RS04490 or SDIMI_RS03235 or SDIMI_RS04545 or SDIMI_RS03220

15. oligopeptide-transporting ATPase, EC 3.6.3.23, 3.A.1.5.-
   H2O [cytosol] + ATP [cytosol] + Ala-Leu [extracellular space] => ADP [cytosol] + Phosphate [cytosol] + H+ [cytosol] + Ala-Leu [cytosol]
   Genes: SDIMI_RS04490 or SDIMI_RS03235 or SDIMI_RS04545 or SDIMI_RS03220

16. oligopeptide-transporting ATPase, EC 3.6.3.23
   H2O [cytosol] + ATP [cytosol] + gly-asp-L [extracellular space] => ADP [cytosol] + Phosphate [cytosol] + H+ [cytosol] + gly-asp-L [cytosol]
   Genes: SDIMI_RS04490 or SDIMI_RS03235 or SDIMI_RS04545 or SDIMI_RS03220

17. Hypoxanthine ion-coupled transport
   H+ [extracellular space] + HYXN [extracellular space] <=> H+ [cytosol] + HYXN [cytosol]
   Genes: SDIMI_RS04215

18. Dipeptide transport via ABC system (gly-pro-L), EC 3.A.1.5.-
   H2O [cytosol] + ATP [cytosol] + gly-pro-L [extracellular space] => ADP [cytosol] + Phosphate [cytosol] + H+ [cytosol] + gly-pro-L [cytosol]
   Genes: SDIMI_RS04490 or SDIMI_RS03235 or SDIMI_RS04545 or SDIMI_RS03220

19. D-ribose transport out via ABC system, EC 3.A.1.2.-
   H2O [cytosol] + ATP [cytosol] + D-Ribose [cytosol] => ADP [cytosol] + Phosphate [cytosol] + H+ [cytosol] + D-Ribose [extracellular space]
   Genes: SDIMI_RS00440

20. Gly-Leu ABC transporters, EC 3.A.1.5.-
   H2O [cytosol] + ATP [cytosol] + Gly-Leu [extracellular space] => ADP [cytosol] + Phosphate [cytosol] + H+ [cytosol] + Gly-Leu [cytosol]
   Genes: SDIMI_RS04490 or SDIMI_RS03235 or SDIMI_RS04545 or SDIMI_RS03220

21. O2 transport via diffusion
   O2 [extracellular space] <=> O2 [cytosol]

22. Dipeptide transport via ABC system (gly-glu)
   H2O [cytosol] + ATP [cytosol] + gly-glu-L [extracellular space] => ADP [cytosol] + Phosphate [cytosol] + H+ [cytosol] + gly-glu-L [cytosol]
   Genes: SDIMI_RS04490 or SDIMI_RS03235 or SDIMI_RS04545 or SDIMI_RS03220

23. oligopeptide-transporting ATPase, EC 3.6.3.23, 3.A.1.5.-
   H2O [cytosol] + ATP [cytosol] + Ala-Gln [extracellular space] => ADP [cytosol] + Phosphate [cytosol] + H+ [cytosol] + Ala-Gln [cytosol]
   Genes: SDIMI_RS04490 or SDIMI_RS03235 or SDIMI_RS04545 or SDIMI_RS03220

24. Uracil permease, EC 2.A.40.-.-
   H+ [extracellular space] + Uracil [extracellular space] <=> H+ [cytosol] + Uracil [cytosol]
   Genes: SDIMI_RS00650

25. Dipeptide transport via ABC system (met-ala), EC 3.A.1.5.-
   H2O [cytosol] + ATP [cytosol] + met-L-ala-L [extracellular space] => ADP [cytosol] + Phosphate [cytosol] + H+ [cytosol] + met-L-ala-L [cytosol]
   Genes: SDIMI_RS04490 or SDIMI_RS03235 or SDIMI_RS04545 or SDIMI_RS03220

26. Dipeptide transport via ABC system (gly-asn), EC 3.A.1.5.-
   H2O [cytosol] + ATP [cytosol] + gly-asn-L [extracellular space] => ADP [cytosol] + Phosphate [cytosol] + H+ [cytosol] + gly-asn-L [cytosol]
   Genes: SDIMI_RS04490 or SDIMI_RS03235 or SDIMI_RS04545 or SDIMI_RS03220

27. oligopeptide-transporting ATPase, EC 3.6.3.23, 3.A.1.5.-
   H2O [cytosol] + ATP [cytosol] + Ala-His [extracellular space] => ADP [cytosol] + Phosphate [cytosol] + H+ [cytosol] + Ala-His [cytosol]
   Genes: SDIMI_RS04490 or SDIMI_RS03235 or SDIMI_RS04545 or SDIMI_RS03220

28. CO2 transporter via diffusion
   CO2 [extracellular space] <=> CO2 [cytosol]

29. ammonium transport out via K+ antiport
   NH3 [extracellular space] + K+ [cytosol] => NH3 [cytosol] + K+ [extracellular space]

30. cobalt transport in/out via permease (no H+)
   Co2+ [extracellular space] => Co2+ [cytosol]

31. ZN2t4
   Zn2+ [extracellular space] + H+ [cytosol] + K+ [cytosol] => Zn2+ [cytosol] + H+ [extracellular space] + K+ [extracellular space]

32. chlorideion transport out via diffusion
   Cl- [extracellular space] => Cl- [cytosol]

33. sulfate transport in via proton symport, EC 2.A.53.-.-
   Sulfate [extracellular space] + H+ [extracellular space] => Sulfate [cytosol] + H+ [cytosol]

34. Copper transport via ABC system
   H2O [cytosol] + ATP [cytosol] + Cu2+ [extracellular space] => ADP [cytosol] + Phosphate [cytosol] + Cu2+ [cytosol] + H+ [cytosol]
   Genes: SDIMI_RS00605 and SDIMI_RS02465

35. Copper-transporting ATPase, EC 3.6.3.-, 3.6.3.4, 3.A.3.-.-
   H2O [cytosol] + ATP [cytosol] + Cu2+ [cytosol] => ADP [cytosol] + Phosphate [cytosol] + Cu2+ [extracellular space] + H+ [cytosol]
   Genes: SDIMI_RS02465 and SDIMI_RS00605

Subsystem: Transport